A KEGG organism pathway
Organism: Limosilactobacillus allomucosae (Prokaryotes > Bacteria > Bacilli > Limosilactobacillus)
The steps and any description are KEGG's general ones. This genome's genes are matched to them by orthology.
Only part of this genome's gene assignments is listed here.

## Reactions
  N-Acetyl-L-glutamate => N-Acetyl-L-glutamate 5-phosphate. ATP + N-Acetyl-L-glutamate <=> ADP + N-Acetyl-L-glutamate 5-phosphate (R02649, EC 2.7.2.8). Catalysed by acetylglutamate kinase: argB (ABC765_08730).
  N-Acetyl-L-glutamate 5-phosphate => N-Acetyl-L-glutamate 5-semialdehyde. N-Acetyl-L-glutamate 5-semialdehyde + Orthophosphate + NADP+ <=> N-Acetyl-L-glutamate 5-phosphate + NADPH + H+ (R03443, EC 1.2.1.38). Catalysed by N-acetyl-gamma-glutamyl-phosphate reductase: argC (ABC765_08740).
  Isocitrate => Oxalosuccinate. Isocitrate + NADP+ <=> Oxalosuccinate + NADPH + H+ (R01899, EC 1.1.1.42). Catalysed by isocitrate dehydrogenase: icd (ABC765_06255).
  Oxalosuccinate => 2-Oxoglutarate. Oxalosuccinate <=> 2-Oxoglutarate + CO2 (R00268, EC 1.1.1.42). Catalysed by isocitrate dehydrogenase: icd.
  Isocitrate => 2-Oxoglutarate. Isocitrate + NADP+ <=> 2-Oxoglutarate + CO2 + NADPH + H+ (R00267, EC 1.1.1.42). Catalysed by isocitrate dehydrogenase: icd.
  2-Oxoglutarate => Succinyl-CoA. 2-Oxoglutarate + CoA + NAD+ <=> Succinyl-CoA + CO2 + NADH + H+ (R08549, EC 1.2.1.105). Catalysed by dihydrolipoyl dehydrogenase: lpdA (ABC765_06070).
  2-Oxoadipate => Glutaryl-CoA. 2-Oxoadipate + CoA + NAD+ <=> Glutaryl-CoA + CO2 + NADH + H+ (R01933, EC 1.2.1.-). Catalysed by dihydrolipoyl dehydrogenase: lpdA.
  Pyruvate => Acetyl-CoA. Pyruvate + CoA + NAD+ <=> Acetyl-CoA + CO2 + NADH + H+ (R00209, EC 1.2.1.104). Catalysed by pyruvate dehydrogenase E1 component subunit alpha: pdhA (ABC765_06085); pyruvate dehydrogenase E1 component subunit beta: ABC765_06080; dihydrolipoyl dehydrogenase: lpdA.
  3-Methyl-2-oxobutanoic acid => 2-Methylpropanoyl-CoA. 3-Methyl-2-oxobutanoic acid + CoA + NAD+ <=> 2-Methylpropanoyl-CoA + CO2 + NADH + H+ (R01210, EC 1.2.1.25). Catalysed by dihydrolipoyl dehydrogenase: lpdA.
  (S)-3-Methyl-2-oxopentanoic acid => (S)-2-Methylbutanoyl-CoA. (S)-3-Methyl-2-oxopentanoic acid + CoA + NAD+ <=> (S)-2-Methylbutanoyl-CoA + CO2 + NADH + H+ (R03171, EC 1.2.1.25). Catalysed by dihydrolipoyl dehydrogenase: lpdA.
  4-Methyl-2-oxopentanoate => 3-Methylbutanoyl-CoA. 4-Methyl-2-oxopentanoate + CoA + NAD+ <=> 3-Methylbutanoyl-CoA + CO2 + NADH + H+ (R01651, EC 1.2.1.25). Catalysed by dihydrolipoyl dehydrogenase: lpdA.

Name of this pathway: 2-Oxocarboxylic acid metabolism - Limosilactobacillus allomucosae
KEGG pathway lalo01210
Class: Pathway map

2-Oxocarboxylic acids, also called 2-oxo acids and alpha-keto acids, are the most elementary set of metabolites that includes pyruvate (2-oxopropanoate), 2-oxobutanoate, oxaloacetate (2-oxosuccinate) and 2-oxoglutarate. This diagram illustrates the architecture of chain extension and modification reaction modules for 2-oxocarboxylic acids. The chain extension module RM001 is a tricarboxylic pathway where acetyl-CoA derived carbon is used to extend the chain length by one. The chain modification modules RM002 (including RM032) and RM033, together with a reductive amination step (RC00006 or RC00036), generate basic and branched-chain amino acids, respectively. The modification module RM030 is used in the biosynthesis of glucosinolates, a class of plant secondary metabolites, for conversion to oxime followed by addition of thio-glucose moiety. Furthermore, the chain extension from 2-oxoadipate to 2-oxosuberate is followed by coenzyme B biosynthesis in methonogenic archaea.

## Modules complete in this genome
  Ornithine biosynthesis, glutamate => ornithine (M00028)
